AGORA2 Streptococcus agalactiae FSL S3 001: Fatty acid biosynthesis
Organism: Streptococcus agalactiae FSL S3 001
3 reactions and 1 gene.

1. 3-Hydroxy-OPC4-CoA :NAD+ Oxidoreductase (HOPC4OR)
   3-Hydroxy-OPC4-CoA + NAD+ ⇌ 3-Oxo-OPC4-CoA + H+ + NADH  (cytosol)
   Genes: SAG0047_RS115315

2. 3-Hydroxy-OPC6-CoA:NAD+ Oxidoreductase (HOPC6OR)
   3-Hydroxy-OPC6-CoA + NAD+ ⇌ 3-Oxo-OPC6-CoA + H+ + NADH  (cytosol)
   Genes: SAG0047_RS115315

3. 3-Hydroxy-OPC8-CoA:NAD+ Oxidoreductase (HOPC8OR)
   3-Hydroxy-OPC8-CoA + NAD+ ⇌ 3-Oxo-OPC8-CoA + H+ + NADH  (cytosol)
   Genes: SAG0047_RS115315